AGORA2 Streptococcus mutans TCI 125: Pyruvate metabolism
Organism: Streptococcus mutans TCI 125
17 reactions and 30 genes.

- Acetate + ATP <=> Acetyl phosphate + ADP in the cytosol. acetate kinase (EC 2.7.2.1), encoded by K75_RS0108595 or WP_002263147.1 or K75_RS0105750 or I6L88_RS00060 [WP_002263443.1].
- Acetyl-CoA + phosphate <=> Acetyl phosphate + CoA in the cytosol. phosphotransacetylase (EC 2.3.1.8), encoded by K75_RS0104615 or pta [WP_002267685.1].
- (R)-Acetoin + NAD+ => Diacetyl + H+ + NADH in the cytosol. acetoin dehydrogenase (EC 1.1.1.5), encoded by K75_RS0105850.
- (R)-Acetoin <=> (S)-Acetoin in the cytosol. (R)-Acetoin racemase, encoded by K75_RS0101510 or WP_019317617.1.
- D-Glyceraldehyde + H+ + NADH <=> Glycerol + NAD+ in the cytosol. alcohol dehydrogenase (glycerol) (EC 1.1.1.1), encoded by K75_RS0100655 or K75_RS0108160.
- L-lactate => Acetaldehyde + Formate in the cytosol. S lactate acetaldehyde lyase formate forming, encoded by K75_RS0104980.
- Acetaldehyde + CoA + NAD+ <=> Acetyl-CoA + H+ + NADH in the cytosol. acetaldehyde dehydrogenase (acetylating) (EC 1.2.1.10), encoded by K75_RS0100655.
- Acetyl-CoA + Carboxybiotin-carboxyl-carrier protein => Holocarboxylase (biotin covalent bound to Lys residue of apoC) + Malonyl-CoA in the cytosol. Acetyl-CoA:carbon-dioxide ligase (ADP-forming) (EC 6.4.1.2), encoded by K75_RS0107665 and K75_RS0107660.
- 2 Ferricytochrome c + L-lactate => 2 Ferrocytochrome C + 2 H+ + Pyruvate in the cytosol. L-Lactate dehydrogenase, irreversible, encoded by K75_RS0104940 or I6L88_RS03870 [WP_002262228.1].
- 2-Oxobutanoate + H+ + Pyruvate => (S)-2-Aceto-2-hydroxybutanoate + CO2 in the cytosol. 2-aceto-2-hydroxybutanoate synthase (EC 2.2.1.6), encoded by I6L88_RS07820 [WP_002262762.1] or WP_002267190.1.
- CoA + Pyruvate => Acetyl-CoA + Formate in the cytosol. pyruvate formate lyase (EC 2.3.1.54), encoded by (K75_RS0101740 or K75_RS0102160) or (K75_RS0102150 or K75_RS0107470 or WP_002264394.1).
- L-lactate + Ubiquinone-8 => Pyruvate + Ubiquinol-8 in the cytosol. L-Lactate dehydrogenase (ubiquinone) (EC 1.1.2.3), encoded by I6L88_RS03870 [WP_002262228.1] or K75_RS0104940.
- L-lactate + Menaquinone 8 => Menaquinol 8 + Pyruvate in the cytosol. L-Lactate dehydrogenase (menaquinone) (EC 1.1.2.3), encoded by I6L88_RS03870 [WP_002262228.1] or K75_RS0104940.
- H+ + Oxaloacetate + phosphate <=> CO2 + H2O + Phosphoenolpyruvate in the cytosol. phosphoenolpyruvate carboxylase, reversible (EC 4.1.1.31), encoded by K75_RS0103160 or ppc [WP_002266077.1].
- Acetate + Diphosphate => Acetyl phosphate + phosphate in the cytosol. Pyrophosphate:acetate phosphotransferase, encoded by K75_RS0101105 or arcC [WP_002262730.1].
- H2O + (R)-S-lactoylglutathionate(1-) => Reduced glutathione + H+ + D-lactate in the cytosol. Hydroxyacylglutathione Hydrolase (EC 3.1.2.6), encoded by K75_RS0105855.
- Reduced glutathione + methylglyoxal => (R)-S-lactoylglutathionate(1-) in the cytosol. Lactoylglutathione Lyase (EC 4.4.1.5), encoded by K75_RS0107050 or WP_002262786.1.